Biosynthesis of cofactors - Erythranthe guttata (spotted monkey flower) (part 2 of 2)
KEGG pathway egt01240
Organism: Erythranthe guttata (spotted monkey flower) (Eukaryotes > Plants > Eudicots > Lopseed family)
Projected from a reference pathway through KEGG orthologs, so not all of it need apply to this organism.

Pimeloyl-ACP biosynthesis, BioC-BioH pathway, malonyl-ACP => pimeloyl-ACP (module M00572, partly present)
3. 3-Ketoglutaryl-[acp] methyl ester => 3-Hydroxyglutaryl-[acp] methyl ester. 3-Ketoglutaryl-[acp] methyl ester + NADPH + H+ <=> 3-Hydroxyglutaryl-[acp] methyl ester + NADP+ (R10116, EC 1.1.1.100). Catalysed by 3-oxoacyl-[acyl-carrier protein] reductase: 105970961, 105976605.
4. 3-Hydroxyglutaryl-[acp] methyl ester => Enoylglutaryl-[acp] methyl ester. 3-Hydroxyglutaryl-[acp] methyl ester <=> Enoylglutaryl-[acp] methyl ester + H2O (R10117, EC 4.2.1.59). Catalysed by 3-hydroxyacyl-[acyl-carrier-protein] dehydratase: 105949589.
5. Enoylglutaryl-[acp] methyl ester => Glutaryl-[acp] methyl ester. Enoylglutaryl-[acp] methyl ester + NADPH + H+ <=> Glutaryl-[acp] methyl ester + NADP+ (R10118, EC 1.3.1.10). Catalysed by enoyl-[acyl-carrier protein] reductase I: MOD1 (105951211), 105976719.
6. Glutaryl-[acp] methyl ester => 3-Ketopimeloyl-[acp] methyl ester. Glutaryl-[acp] methyl ester + Malonyl-[acyl-carrier protein] <=> 3-Ketopimeloyl-[acp] methyl ester + CO2 + Acyl-carrier protein (R10119, EC 2.3.1.179). Catalysed by 3-oxoacyl-[acyl-carrier-protein] synthase II: KASI, 105955397, 105968014, 105970259, 105970977, 105973614.
7. 3-Ketopimeloyl-[acp] methyl ester => 3-Hydroxypimeloyl-[acp] methyl ester. 3-Ketopimeloyl-[acp] methyl ester + NADPH + H+ <=> 3-Hydroxypimeloyl-[acp] methyl ester + NADP+ (R10120, EC 1.1.1.100). Catalysed by 3-oxoacyl-[acyl-carrier protein] reductase: 105970961, 105976605.
8. 3-Hydroxypimeloyl-[acp] methyl ester => Enoylpimeloyl-[acp] methyl ester. 3-Hydroxypimeloyl-[acp] methyl ester <=> Enoylpimeloyl-[acp] methyl ester + H2O (R10121, EC 4.2.1.59). Catalysed by 3-hydroxyacyl-[acyl-carrier-protein] dehydratase: 105949589.
9. Enoylpimeloyl-[acp] methyl ester => Pimeloyl-[acyl-carrier protein] methyl ester. Enoylpimeloyl-[acp] methyl ester + NADPH + H+ <=> Pimeloyl-[acyl-carrier protein] methyl ester + NADP+ (R10122, EC 1.3.1.10). Catalysed by enoyl-[acyl-carrier protein] reductase I: MOD1, 105976719.
10. Pimeloyl-[acyl-carrier protein] methyl ester => Pimeloyl-[acyl-carrier protein]. Reaction R09725. No gene is listed for this step.

Heme biosynthesis, bacteria, glutamyl-tRNA => coproporphyrin III => heme (module M00926, partly present)
1. L-Glutamyl-tRNA(Glu) => (S)-4-Amino-5-oxopentanoate. Reaction R04109 (105949671, 105959310, 105972634), as in step 2 of module M00121.
2. (S)-4-Amino-5-oxopentanoate => 5-Aminolevulinate. Reaction R02272 (105960030, 105973847), as in step 3 of module M00121.
3. 5-Aminolevulinate => Porphobilinogen. Reaction R00036 (105974326), as in step 4 of module M00121.
4. Porphobilinogen => Hydroxymethylbilane. Reaction R00084 (105962132, 105968905), as in step 5 of module M00121.
5. Hydroxymethylbilane => Uroporphyrinogen III. Reaction R03165 (105959198, 105971284), as in step 6 of module M00121.
6. Uroporphyrinogen III => Coproporphyrinogen III. Reaction R03197 (HEME2, HEME1), as in step 7 of module M00121.
7. Coproporphyrinogen III => Coproporphyrin III. Coproporphyrinogen III + 3 Oxygen <=> Coproporphyrin III + 3 Hydrogen peroxide (R04178, EC 1.3.3.15). Catalysed by protoporphyrinogen/coproporphyrinogen III oxidase: PPOX, HEMG2.
8. Coproporphyrin III => Fe-coproporphyrin III. Fe-coproporphyrin III + 2 H+ <=> Coproporphyrin III + Fe2+ (R11329, EC 4.99.1.9). Catalysed by protoporphyrin/coproporphyrin ferrochelatase: 105967046, 105976865, 105977029.
9. Fe-coproporphyrin III => Heme. Reaction R11522. No gene is listed for this step.

Siroheme biosynthesis, glutamyl-tRNA => siroheme (module M00846, partly present)
1. L-Glutamyl-tRNA(Glu) => (S)-4-Amino-5-oxopentanoate. Reaction R04109 (105949671, 105959310, 105972634), as in step 2 of module M00121.
2. (S)-4-Amino-5-oxopentanoate => 5-Aminolevulinate. Reaction R02272 (105960030, 105973847), as in step 3 of module M00121.
3. 5-Aminolevulinate => Porphobilinogen. Reaction R00036 (105974326), as in step 4 of module M00121.
4. Porphobilinogen => Hydroxymethylbilane. Reaction R00084 (105962132, 105968905), as in step 5 of module M00121.
5. Hydroxymethylbilane => Uroporphyrinogen III. Reaction R03165 (105959198, 105971284), as in step 6 of module M00121.
6. Uroporphyrinogen III => Precorrin 2. 2 S-Adenosyl-L-methionine + Uroporphyrinogen III <=> 2 S-Adenosyl-L-homocysteine + Precorrin 2 (R03194, EC 2.1.1.107). Catalysed by uroporphyrin-III C-methyltransferase: UPM1 (105969523).
7. Precorrin 2 => Sirohydrochlorin. Reaction R03947. No gene is listed for this step.
8. Sirohydrochlorin => Siroheme. Siroheme + 2 H+ <=> Fe2+ + Sirohydrochlorin (R02864, EC 4.99.1.4). Catalysed by sirohydrochlorin ferrochelatase: SIRB (105969521).

Tetrahydrofolate biosynthesis, mediated by ribA and trpF, GTP => THF (module M00840, partly present)
1. GTP => 2,5-Diamino-6-(5-phospho-D-ribosylamino)pyrimidin-4(3H)-one. Reaction R00425 (RIBA3, 105949638, 105956113), as in step 1 of module M00125.
2. 2,5-Diamino-6-(5-phospho-D-ribosylamino)pyrimidin-4(3H)-one => Dihydroneopterin phosphate. Reaction R11072. No gene is listed for this step.
3. Dihydroneopterin phosphate => 7,8-Dihydroneopterin. Reaction R04621. No gene is listed for this step.
4. 7,8-Dihydroneopterin => 6-(Hydroxymethyl)-7,8-dihydropterin. 7,8-Dihydroneopterin <=> Glycolaldehyde + 6-(Hydroxymethyl)-7,8-dihydropterin (R03504, EC 4.1.2.25). Catalysed by 7,8-dihydroneopterin aldolase/epimerase/oxygenase: 105956828.
5. 6-(Hydroxymethyl)-7,8-dihydropterin => 6-Hydroxymethyl-7,8-dihydropterin diphosphate. ATP + 6-(Hydroxymethyl)-7,8-dihydropterin <=> AMP + 6-Hydroxymethyl-7,8-dihydropterin diphosphate (R03503, EC 2.7.6.3). Catalysed by 2-amino-4-hydroxy-6-hydroxymethyldihydropteridine diphosphokinase / dihydropteroate synthase: 105967515.
6. From the product of step 4: 6-(Hydroxymethyl)-7,8-dihydropterin => Dihydropteroate. 6-(Hydroxymethyl)-7,8-dihydropterin + 4-Aminobenzoate <=> Dihydropteroate + H2O (R03066, EC 2.5.1.15). Catalysed by 2-amino-4-hydroxy-6-hydroxymethyldihydropteridine diphosphokinase / dihydropteroate synthase: 105967515.
7. From the product of step 5: 6-Hydroxymethyl-7,8-dihydropterin diphosphate => Dihydropteroate. 6-Hydroxymethyl-7,8-dihydropterin diphosphate + 4-Aminobenzoate <=> Diphosphate + Dihydropteroate (R03067, EC 2.5.1.15). Catalysed by 2-amino-4-hydroxy-6-hydroxymethyldihydropteridine diphosphokinase / dihydropteroate synthase: 105967515.
8. Dihydropteroate => Dihydrofolate. ATP + Dihydropteroate + L-Glutamate <=> ADP + Orthophosphate + Dihydrofolate (R02237, EC 6.3.2.12, 6.3.2.17). Catalysed by folylpolyglutamate synthase: DFC (105949381), DFB (105960421); dihydrofolate synthase: GLA1 (105977880).
9. Dihydrofolate <=> Tetrahydrofolate. Tetrahydrofolate + NAD+ <=> Dihydrofolate + NADH + H+ (R00936, EC 1.5.1.3). Catalysed by dihydrofolate reductase / thymidylate synthase: 105963185. Alternatively: Tetrahydrofolate + NADP+ <=> Dihydrofolate + NADPH + H+ (R00939, EC 1.5.1.3). Catalysed by dihydrofolate reductase / thymidylate synthase: 105963185.

Ubiquinone biosynthesis, eukaryotes, 4-hydroxybenzoate + polyprenyl-PP => ubiquinone (module M00128, partly present)
1. 4-Hydroxybenzoate + all-trans-Polyprenyl diphosphate => 4-Hydroxy-3-polyprenylbenzoate. all-trans-Polyprenyl diphosphate + 4-Hydroxybenzoate <=> 4-Hydroxy-3-polyprenylbenzoate + Diphosphate (R05000, EC 2.5.1.39). Catalysed by 4-hydroxybenzoate polyprenyltransferase: PPT1 (105952220).
2. 4-Hydroxy-3-polyprenylbenzoate => 3,4-Dihydroxy-5-polyprenylbenzoate. 4-Hydroxy-3-polyprenylbenzoate + 2 Reduced [2Fe-2S] ferredoxin + Oxygen + 2 H+ <=> 3,4-Dihydroxy-5-polyprenylbenzoate + 2 Oxidized [2Fe-2S] ferredoxin + H2O (R08770, EC 1.14.15.45). Catalysed by 4-hydroxy-3-polyprenylbenzoate 5-hydroxylase / 2-methoxy-6-polyprenylphenol 4-hydroxylase: 105964203.
3. 3,4-Dihydroxy-5-polyprenylbenzoate => 3-Methoxy-4-hydroxy-5-polyprenylbenzoate. 3,4-Dihydroxy-5-polyprenylbenzoate + S-Adenosyl-L-methionine <=> 3-Methoxy-4-hydroxy-5-polyprenylbenzoate + S-Adenosyl-L-homocysteine (R08771, EC 2.1.1.114). Catalysed by polyprenyldihydroxybenzoate methyltransferase / 3-demethylubiquinol 3-O-methyltransferase: COQ3 (105964336).
4. 3-Methoxy-4-hydroxy-5-polyprenylbenzoate => 2-Polyprenyl-6-methoxyphenol. 3-Methoxy-4-hydroxy-5-polyprenylbenzoate <=> 2-Polyprenyl-6-methoxyphenol + CO2 (R08772, EC 4.1.1.130). Catalysed by 4-hydroxy-3-methoxy-5-polyprenylbenzoate decarboxylase: 105967580.
5. 2-Polyprenyl-6-methoxyphenol => 2-Methoxy-6-all-trans-polyprenyl-1,4-benzoquinol. 2-Polyprenyl-6-methoxyphenol + 2 Reduced [2Fe-2S] ferredoxin + Oxygen + 2 H+ <=> 2-Methoxy-6-all-trans-polyprenyl-1,4-benzoquinol + 2 Oxidized [2Fe-2S] ferredoxin + H2O (R13426, EC 1.14.15.46). Catalysed by 4-hydroxy-3-polyprenylbenzoate 5-hydroxylase / 2-methoxy-6-polyprenylphenol 4-hydroxylase: 105964203.
6. 2-Methoxy-6-all-trans-polyprenyl-1,4-benzoquinol => 5-Methoxy-2-methyl-3-(all-trans-polyprenyl)benzene-1,4-diol. S-Adenosyl-L-methionine + 2-Methoxy-6-all-trans-polyprenyl-1,4-benzoquinol <=> S-Adenosyl-L-homocysteine + 5-Methoxy-2-methyl-3-(all-trans-polyprenyl)benzene-1,4-diol (R09737, EC 2.1.1.201). Catalysed by 2-methoxy-6-polyprenyl-1,4-benzoquinol methylase: 105956869.
7. 5-Methoxy-2-methyl-3-(all-trans-polyprenyl)benzene-1,4-diol => 2-Polyprenyl-3-methyl-6-methoxy-1,4-benzoquinone. Reaction R13456. No gene is listed for this step.
8. 2-Polyprenyl-3-methyl-6-methoxy-1,4-benzoquinone => 2-Polyprenyl-3-methyl-5-hydroxy-6-methoxy-1,4-benzoquinone. Reaction R13408. No gene is listed for this step.
9. 2-Polyprenyl-3-methyl-5-hydroxy-6-methoxy-1,4-benzoquinone => Ubiquinone. 2-Polyprenyl-3-methyl-5-hydroxy-6-methoxy-1,4-benzoquinone + S-Adenosyl-L-methionine <=> Ubiquinone + S-Adenosyl-L-homocysteine (R08781, EC 2.1.1.64). Catalysed by polyprenyldihydroxybenzoate methyltransferase / 3-demethylubiquinol 3-O-methyltransferase: COQ3.

Ascorbate biosynthesis, animals, glucose-1P => ascorbate (module M00129, partly present)
1. D-Glucose 1-phosphate => UDP-glucose. UTP + D-Glucose 1-phosphate <=> Diphosphate + UDP-glucose (R00289, EC 2.7.7.9). Catalysed by UTP--glucose-1-phosphate uridylyltransferase: 105956276, 105969474.
2. UDP-glucose => UDP-glucuronate. UDP-glucose + H2O + 2 NAD+ <=> UDP-glucuronate + 2 NADH + 2 H+ (R00286, EC 1.1.1.22). Catalysed by UDPglucose 6-dehydrogenase: 105960928, 105971166.
3. UDP-glucuronate => beta-D-Glucuronoside. Reaction R01383. No gene is listed for this step.
4. beta-D-Glucuronoside => D-Glucuronate. Reaction R01478. No gene is listed for this step.
5. D-Glucuronate => L-Gulonate. L-Gulonate + NADP+ <=> D-Glucuronate + NADPH + H+ (R01481, EC 1.1.1.2). Catalysed by alcohol dehydrogenase (NADP+): CHLAKR (105952982), 105952983, 105952984.
6. L-Gulonate => L-Gulono-1,4-lactone. Reaction R02933. No gene is listed for this step.
7. L-Gulono-1,4-lactone => Ascorbate. L-Gulono-1,4-lactone + Oxygen <=> L-xylo-Hexulonolactone + Hydrogen peroxide (R03184, EC 1.1.3.8). Catalysed by L-gulonolactone oxidase: 105963955, GULLO3 (105967143). Then: Ascorbate <=> L-xylo-Hexulonolactone (R00647). Non-enzymatic. Alternatively: L-Gulono-1,4-lactone + Oxygen <=> Ascorbate + Hydrogen peroxide (R10053, EC 1.1.3.8). Catalysed by L-gulonolactone oxidase: 105963955, GULLO3.

Pantothenate biosynthesis, valine/L-aspartate => pantothenate (module M00119, partly present)
1. L-Valine <=> 3-Methyl-2-oxobutanoic acid. L-Valine + 2-Oxoglutarate <=> 3-Methyl-2-oxobutanoic acid + L-Glutamate (R01214, EC 2.6.1.42). Catalysed by branched-chain amino acid aminotransferase: 105961569, 105972740, 105973706.
2. 3-Methyl-2-oxobutanoic acid => 2-Dehydropantoate. 5,10-Methylenetetrahydrofolate + 3-Methyl-2-oxobutanoic acid + H2O <=> Tetrahydrofolate + 2-Dehydropantoate (R01226, EC 2.1.2.11). Catalysed by 3-methyl-2-oxobutanoate hydroxymethyltransferase: 105963851.
3. 2-Dehydropantoate => (R)-Pantoate. Reaction R02472. No gene is listed for this step.
4. New starting compound: L-Aspartate => beta-Alanine. Reaction R00489. No gene is listed for this step.
5. (R)-Pantoate + beta-Alanine => Pantothenate. ATP + (R)-Pantoate + beta-Alanine <=> AMP + Diphosphate + Pantothenate (R02473, EC 6.3.2.1). Catalysed by pantoate--beta-alanine ligase: 105951417, 105952201.

C1-unit interconversion, prokaryotes (module M00140, partly present)
1. Tetrahydrofolate => 5,10-Methylenetetrahydrofolate. 5,10-Methylenetetrahydrofolate + Glycine + H2O <=> Tetrahydrofolate + L-Serine (R00945, EC 2.1.2.1). Catalysed by glycine hydroxymethyltransferase: 105960176, 105963143, 105964521, 105970117, 105972641, 105973897, SHM3 (105977152).
2. 5,10-Methylenetetrahydrofolate <=> 5,10-Methenyltetrahydrofolate. Reaction R01220. No gene is listed for this step.
3. 5,10-Methenyltetrahydrofolate <=> 10-Formyltetrahydrofolate. Reaction R01655. No gene is listed for this step.
4. 10-Formyltetrahydrofolate => Tetrahydrofolate. Tetrahydrofolate + Formate + ATP <=> ADP + Orthophosphate + 10-Formyltetrahydrofolate (R00943, EC 6.3.4.3). Catalysed by formate--tetrahydrofolate ligase: THFS (105950169).

Further reactions
* 2-Oxo-3-hydroxy-4-phosphobutanoate <=> O-Phospho-4-hydroxy-L-threonine. O-Phospho-4-hydroxy-L-threonine + 2-Oxoglutarate <=> 2-Oxo-3-hydroxy-4-phosphobutanoate + L-Glutamate (R05085, EC 2.6.1.52). Catalysed by phosphoserine aminotransferase: 105965092.
* Pyridoxine phosphate => Pyridoxal phosphate. Pyridoxine phosphate + Oxygen <=> Hydrogen peroxide + Pyridoxal phosphate (R00278, EC 1.4.3.5). Catalysed by pyridoxamine 5'-phosphate oxidase: 105956327.
* L-Glutamine => Carbamoyl phosphate. 2 ATP + L-Glutamine + HCO3- + H2O <=> 2 ADP + Orthophosphate + L-Glutamate + Carbamoyl phosphate (R00575, EC 6.3.5.5). Catalysed by carbamoyl-phosphate synthase large subunit: CARB (105972938); carbamoyl-phosphate synthase small subunit: CARA (105951120).
* Carbamoyl phosphate => N-Carbamoyl-L-aspartate. Carbamoyl phosphate + L-Aspartate <=> Orthophosphate + N-Carbamoyl-L-aspartate (R01397, EC 2.1.3.2). Catalysed by aspartate carbamoyltransferase catalytic subunit: PYRB (105962046).
* N-Carbamoyl-L-aspartate => (S)-Dihydroorotate. (S)-Dihydroorotate + H2O <=> N-Carbamoyl-L-aspartate (R01993, EC 3.5.2.3). Catalysed by dihydroorotase: PYR4 (105950483).
* (S)-Dihydroorotate => Orotate. (S)-Dihydroorotate + Quinone <=> Orotate + Hydroquinone (R01868, EC 1.3.5.2). Catalysed by dihydroorotate dehydrogenase: 105961078.
* Orotate + 5-Phospho-alpha-D-ribose 1-diphosphate => Orotidine 5'-phosphate. Orotidine 5'-phosphate + Diphosphate <=> Orotate + 5-Phospho-alpha-D-ribose 1-diphosphate (R01870, EC 2.4.2.10). Catalysed by uridine monophosphate synthetase: 105951788, 105957045, 105976202.
* Orotidine 5'-phosphate => UMP. Orotidine 5'-phosphate <=> UMP + CO2 (R00965, EC 4.1.1.23). Catalysed by uridine monophosphate synthetase: 105951788, 105957045, 105976202.
* 3-Aminopropanal => beta-Alanine. 3-Aminopropanal + NAD+ + H2O <=> beta-Alanine + NADH + H+ (R00904, EC 1.2.1.3). Catalysed by aldehyde dehydrogenase (NAD+): 105952211, 105964154, 105964845, ALDH3F1 (105964998), ALDH3H1 (105973045), 105974327, 105974754.
* 8-Amino-7-(carboxyamino)nonanoate => Dethiobiotin. 8-Amino-7-(carboxyamino)nonanoate + ATP <=> Dethiobiotin + ADP + Orthophosphate (R12934, EC 6.3.3.3). Catalysed by bifunctional dethiobiotin synthetase / spermidine---8-amino-7-oxononanoate transaminase: BIO1.
* [Lipoyl-carrier protein E2]-N6-octanoyl-L-lysine => Enzyme N6-(dihydrolipoyl)lysine. [Lipoyl-carrier protein E2]-N6-octanoyl-L-lysine + [Fe-S] cluster scaffold protein carrying a [4Fe-4S]2+ cluster + 2 S-Adenosyl-L-methionine + 2 Reduced [2Fe-2S] ferredoxin + 8 H+ <=> Enzyme N6-(dihydrolipoyl)lysine + [Fe-S] cluster scaffold protein + 2 Hydrogen sulfide + 4 Fe2+ + 2 L-Methionine + 2 5'-Deoxyadenosine + 2 Oxidized [2Fe-2S] ferredoxin (R12423, EC 2.8.1.8). Catalysed by lipoyl synthase: 105966128, 105970602.
* D-Ribose 5-phosphate + D-Glyceraldehyde 3-phosphate + L-Glutamine => Pyridoxal phosphate. D-Ribose 5-phosphate + D-Glyceraldehyde 3-phosphate + L-Glutamine <=> Pyridoxal phosphate + L-Glutamate + 3 H2O + Orthophosphate (R10089, EC 4.3.3.6). Catalysed by pyridoxal 5'-phosphate synthase pdxS subunit: 105959706, PDX1.2 (105972408); pyridoxal 5'-phosphate synthase pdxT subunit: PDX2 (105949208), 105949211.
* Chorismate => 4-Amino-4-deoxychorismate. Chorismate + L-Glutamine <=> 4-Amino-4-deoxychorismate + L-Glutamate (R01716, EC 2.6.1.85). Catalysed by para-aminobenzoate synthetase: EMB1997 (105955684).
* 4-Amino-4-deoxychorismate => 4-Aminobenzoate. 4-Amino-4-deoxychorismate <=> 4-Aminobenzoate + Pyruvate (R05553, EC 4.1.3.38). Catalysed by 4-amino-4-deoxychorismate lyase: 105970465, ADCL (105977045).
* Phylloquinone => Phylloquinol. Phylloquinone + NADH + H+ <=> Phylloquinol + NAD+ (R03816, EC 1.6.5.2). Catalysed by NAD(P)H dehydrogenase (quinone): FQR1 (105948877), 105952017, 105959832, 105966874, 105967839, 105968486.
* Heme => Heme O. Heme + H2O + trans,trans-Farnesyl diphosphate <=> Heme O + Diphosphate (R07411, EC 2.5.1.141). Catalysed by heme o synthase: COX10 (105954740).
* Heme O => Heme A. Heme O + H2O + 2 Acceptor <=> Heme A + 2 Reduced acceptor (R07412, EC 1.17.99.9). Catalysed by heme a synthase: COX15 (105977393).
* GTP => 7,8-Dihydroneopterin 3'-triphosphate. GTP + H2O <=> 7,8-Dihydroneopterin 3'-triphosphate + Formate (R00424, EC 3.5.4.16). Catalysed by GTP cyclohydrolase IA: 105954427.
* 4-Methyl-5-(2-phosphooxyethyl)thiazole + 4-Amino-5-hydroxymethyl-2-methylpyrimidine diphosphate => Thiamin monophosphate. 4-Amino-5-hydroxymethyl-2-methylpyrimidine diphosphate + 4-Methyl-5-(2-phosphooxyethyl)thiazole <=> Diphosphate + Thiamin monophosphate (R03223, EC 2.5.1.3). Catalysed by hydroxymethylpyrimidine kinase / phosphomethylpyrimidine kinase / thiamine-phosphate diphosphorylase: TH1.
* Menaquinone => Menaquinol. Menaquinone + H+ + NADH <=> Menaquinol + NAD+ (R02964, EC 1.6.5.2). Catalysed by NAD(P)H dehydrogenase (quinone): FQR1, 105952017, 105959832, 105966874, 105967839, 105968486.
* NAD+ => NADP+. ATP + NAD+ <=> ADP + NADP+ (R00104, EC 2.7.1.23). Catalysed by NAD+ kinase: NADK1 (105948588), NADK3 (105957134), NADK2 (105963427), 105964711.
* Dihydrofolate <=> Folate. Dihydrofolate + NAD+ <=> Folate + NADH + H+ (R02235, EC 1.5.1.3). Catalysed by dihydrofolate reductase / thymidylate synthase: 105963185.
* Folate => Tetrahydrofolate. Tetrahydrofolate + 2 NAD+ <=> Folate + 2 NADH + 2 H+ (R00937, EC 1.5.1.3). Catalysed by dihydrofolate reductase / thymidylate synthase: 105963185.
* Tetrahydrofolate <=> THF-L-glutamate. ATP + Tetrahydrofolate + L-Glutamate <=> ADP + Orthophosphate + THF-L-glutamate (R00942, EC 6.3.2.17). Catalysed by folylpolyglutamate synthase: DFC, DFB.
* Folate => Tetrahydrofolate. Tetrahydrofolate + 2 NADP+ <=> Folate + 2 NADPH + 2 H+ (R00940, EC 1.5.1.3). Catalysed by dihydrofolate reductase / thymidylate synthase: 105963185.
* Dihydrofolate <=> Folate. Dihydrofolate + NADP+ <=> Folate + NADPH + H+ (R02236, EC 1.5.1.3). Catalysed by dihydrofolate reductase / thymidylate synthase: 105963185.
* UDP-glucuronate <=> UDP-D-galacturonate (R01385, EC 5.1.3.6). Catalysed by UDP-glucuronate 4-epimerase: 105958377, GAE1 (105961398), 105963978, GAE6 (105964682), 105965582, GAE5 (105965689), 105971685.
* D-Galacturonate => L-Galactonate. L-Galactonate + NADP+ <=> D-Galacturonate + NADPH + H+ (R07676, EC 1.1.1.365). Catalysed by D-galacturonate reductase: 105954242.
* 4-Amino-5-hydroxymethyl-2-methylpyrimidine => 4-Amino-2-methyl-5-(phosphooxymethyl)pyrimidine. ATP + 4-Amino-5-hydroxymethyl-2-methylpyrimidine <=> ADP + 4-Amino-2-methyl-5-(phosphooxymethyl)pyrimidine (R03471, EC 2.7.1.49). Catalysed by hydroxymethylpyrimidine kinase / phosphomethylpyrimidine kinase / thiamine-phosphate diphosphorylase: TH1.
* 5-(2-Hydroxyethyl)-4-methylthiazole => 4-Methyl-5-(2-phosphooxyethyl)thiazole. ATP + 5-(2-Hydroxyethyl)-4-methylthiazole <=> ADP + 4-Methyl-5-(2-phosphooxyethyl)thiazole (R04448, EC 2.7.1.50). Catalysed by hydroxyethylthiazole kinase: 105950843.
* Enzyme N6-(dihydrolipoyl)lysine <=> Enzyme N6-(lipoyl)lysine. Enzyme N6-(dihydrolipoyl)lysine + NAD+ <=> Enzyme N6-(lipoyl)lysine + NADH + H+ (R07618, EC 1.8.1.4). Catalysed by dihydrolipoyl dehydrogenase: 105949063, 105954684, 105960526, 105962785, 105962813.
* Pyridoxal <=> Pyridoxal phosphate. Pyridoxal phosphate + H2O <=> Pyridoxal + Orthophosphate (R00173, EC 3.1.3.74). Catalysed by pyridoxal phosphate phosphatase PHOSPHO2: 105949249, 105968498, 105975559.
* Pyridoxal <=> Pyridoxal phosphate. ATP + Pyridoxal <=> ADP + Pyridoxal phosphate (R00174, EC 2.7.1.35). Catalysed by pyridoxine kinase: 105975203, 105976863.
* L-Methionine => S-Adenosyl-L-methionine. Orthophosphate + Diphosphate + S-Adenosyl-L-methionine <=> ATP + L-Methionine + H2O (R00177, EC 2.5.1.6). Catalysed by S-adenosylmethionine synthetase: 105956706, 105959110, MAT3 (105966319), 105978159.
* Nicotinate => Nicotinate D-ribonucleotide. Nicotinate D-ribonucleotide + Diphosphate + ADP + Orthophosphate <=> Nicotinate + 5-Phospho-alpha-D-ribose 1-diphosphate + ATP + H2O + H+ (R01724, EC 6.3.4.21). Catalysed by nicotinate phosphoribosyltransferase: 105973005.
* Pyridoxine <=> Pyridoxine phosphate. ATP + Pyridoxine <=> ADP + Pyridoxine phosphate (R01909, EC 2.7.1.35). Catalysed by pyridoxine kinase: 105975203, 105976863.
* Pyridoxine <=> Pyridoxine phosphate. Pyridoxine + Orthophosphate <=> Pyridoxine phosphate + H2O (R01911, EC 3.1.3.74). Catalysed by pyridoxal phosphate phosphatase PHOSPHO2: 105949249, 105968498, 105975559.
* 3-(4-Hydroxyphenyl)pyruvate => Homogentisate. 3-(4-Hydroxyphenyl)pyruvate + Oxygen <=> Homogentisate + CO2 (R02521, EC 1.13.11.27). Catalysed by 4-hydroxyphenylpyruvate dioxygenase: PDS1 (105951935).
* L-Cysteine => [Enzyme]-S-sulfanylcysteine. [Enzyme]-cysteine + L-Cysteine <=> [Enzyme]-S-sulfanylcysteine + L-Alanine (R07460, EC 2.8.1.7). Catalysed by cysteine desulfurase: NFS1 (105975032).
* THF-polyglutamate <=> THF-polyglutamate. ATP + THF-polyglutamate(n) + L-Glutamate <=> ADP + Orthophosphate + THF-polyglutamate(n+1) (R04241, EC 6.3.2.17). Catalysed by folylpolyglutamate synthase: DFC, DFB.
* THF-polyglutamate => Tetrahydrofolate. THF-polyglutamate + (n-1) H2O <=> Tetrahydrofolate + (n-1) L-Glutamate (R04242, EC 3.4.19.9). Catalysed by gamma-glutamyl hydrolase: 105966772, 105970294, 105970361, 105970363, 105970364.

Modules complete in this genome
* Tocopherol/tocotorienol biosynthesis, homogentisate + phytyl/geranylgeranyl-PP => tocopherol/tocotorienol (M00112)
* Riboflavin biosynthesis, plants and bacteria, GTP => riboflavin/FMN/FAD (M00125)
* Adenine ribonucleotide biosynthesis, IMP => ADP,ATP (M00049)
* Pyrimidine ribonucleotide biosynthesis, UMP => UDP/UTP,CDP/CTP (M00052)
* Ascorbate biosynthesis, plants, fructose-6P => ascorbate (M00114)
* NAD biosynthesis, aspartate => quinolinate => NAD (M00115)
* Glutathione biosynthesis, glutamate => glutathione (M00118)
* Coenzyme A biosynthesis, pantothenate => CoA (M00120)
* Heme biosynthesis, plants and bacteria, glutamate => heme (M00121)
* Biotin biosynthesis, pimeloyl-ACP/CoA => biotin (M00123)
* Lipoic acid biosynthesis, eukaryotes, octanoyl-ACP => dihydrolipoyl-H (M00882)
* Molybdenum cofactor biosynthesis, GTP => molybdenum cofactor (M00880)
* Phylloquinone biosynthesis, chorismate (+ phytyl-PP) => phylloquinol (M00932)
* Plastoquinone biosynthesis, homogentisate + solanesyl-PP => plastoquinol (M00933)
* Pyridoxal phosphate biosynthesis, R5P + glyceraldehyde-3P + glutamine => pyridoxal-P (M00916)
* Thiamine biosynthesis, plants, AIR (+ NAD+) => TMP/thiamine/TPP (M00897)
